2_gapfilling_blastp (AuReMe/MeneVal): heme b biosynthesis V (aerobic)
Organism: an organism or community that the file does not name
3 reactions and 6 genes.

- 2 H+ + protoheme <-> Fe2+ + protoporphyrin IX in the cytosol. Ferrochelatase, encoded by c0595.
- uroporphyrinogen-III + 4 H+ -> coproporphyrinogen III + 4 CO2 in the cytosol. Uroporphyrinogen decarboxylase, encoded by c4954.
- coproporphyrinogen III + 2 H+ + dioxygen -> 2 CO2 + 2 H2O + protoporphyrinogen IX in the cytosol. Coproporphyrinogen III oxidase, aerobic, encoded by (c2970) or (c4314) or (c4816) or (c3541).